Glycerophospholipid metabolism in Klebsiella pneumoniae VAKPC254 (part 2 of 2)
Subsystem of AGORA2 Klebsiella pneumoniae VAKPC254, a genome-scale metabolic model of Klebsiella pneumoniae VAKPC254, version 2.01. It holds 211 reactions and 93 genes.
Reactions are grouped by the subsystem they have in other AGORA2 strains.

109. anteisoheptadecanoyl-CDPdiacylglycerol-serine O-phosphatidyltransferase (PSSAAI17), EC 2.7.8.8
   CDP-1,2-dianteisoheptadecanoylglycerol (14-methyl-hexadecanoyl, anteiso-C17) + L-serine -> CMP + H+ + Phosphatidylserine (14-methyl-hexadecanoyl, anteiso-C17)  (cytoplasm)
   Genes: HK37_RS09900
   MetaNetX MNXR28684

110. anteisoheptadecanoyl-phosphatidylserine decarboxylase (PSDAI17), EC 4.1.1.65
   H+ + Phosphatidylserine (14-methyl-hexadecanoyl, anteiso-C17) -> CO2 + Phosphatidylethanolamine (14-methyl-hexadecanoyl, anteiso-C17)  (cytoplasm)
   Genes: HK37_RS22570
   MetaNetX MNXR28690

111. isotetradecanoyl-glycerol-3-phosphate O-acyltransferase (G3PATI14), EC 2.3.1.15
   Glycerol 3-phosphate + H+ + fa1coa,Iso-C14:0 CoA Isotetradecanoyl-CoA -> 1-isotetradecanoyl-sn-glycerol 3-phosphate (12-methyl-tridecanoyl, iso-C14) + CoA  (cytoplasm)
   Genes: HK37_RS00460 or WP_002916866.1 or (HK37_RS16170 and HK37_RS0127175)
   MetaNetX MNXR28664

112. isotetradecanoyl-1-acylglycerol-3-phosphate O-acyltransferase (ACOAAGPATI14), EC 2.3.1.51
   1-isotetradecanoyl-sn-glycerol 3-phosphate (12-methyl-tridecanoyl, iso-C14) + fa1coa,Iso-C14:0 CoA Isotetradecanoyl-CoA -> CoA + H+ + 1,2-diisotetradecanoyl-sn-glycerol 3-phosphate (12-methyl-tridecanoyl, iso-C14)  (cytoplasm)
   Genes: WP_002916826.1 or HK37_RS16315
   MetaNetX MNXR28673

113. isotetradecanoyl-phosphatidate cytidylyltransferase (DASYNI14), EC 2.7.7.41
   CTP + H+ + 1,2-diisotetradecanoyl-sn-glycerol 3-phosphate (12-methyl-tridecanoyl, iso-C14) -> CDP-1,2-diisotetradecanoylglycerol (12-methyl-tridecanoyl, iso-C14) + Diphosphate  (cytoplasm)
   Genes: HK37_RS12805 or WP_002889318.1
   MetaNetX MNXR80503

114. isotetradecanoyl-CDPdiacylglycerolsn-glycerol-3-phosphate 3-phosphatidyltransferase (PGSAI14), EC 2.7.8.5
   CDP-1,2-diisotetradecanoylglycerol (12-methyl-tridecanoyl, iso-C14) + Glycerol 3-phosphate -> CMP + H+ + Phosphatidylglycerophosphate (12-methyltridecanoyl, iso-C14)  (cytoplasm)
   Genes: HK37_RS21990 or WP_002911537.1
   MetaNetX MNXR28718

115. isotetradecanoyl-Phosphatidylglycerophosphate phosphohydrolase (PGPPI14), EC 3.1.3.27
   H2O + Phosphatidylglycerophosphate (12-methyltridecanoyl, iso-C14) -> Phosphatidylglycerol (12-methyltridecanoyl, iso-C14) + phosphate  (cytoplasm)
   Genes: HK37_RS02780 or WP_004191729.1 or WP_002901779.1 or HK37_RS06290
   MetaNetX MNXR28724

116. isotetradecanoyl-CDPdiacylglycerol-serine O-phosphatidyltransferase (PSSAI14), EC 2.7.8.8
   CDP-1,2-diisotetradecanoylglycerol (12-methyl-tridecanoyl, iso-C14) + L-serine -> CMP + H+ + Phosphatidylserine (12-methyl-tridecanoyl, iso-C14)  (cytoplasm)
   Genes: HK37_RS09900
   MetaNetX MNXR28685

117. isotetradecanoyl-phosphatidylserine decarboxylase (PSDI14), EC 4.1.1.65
   H+ + Phosphatidylserine (12-methyl-tridecanoyl, iso-C14) -> CO2 + Phosphatidylethanolamine (12-methyl-tridecanoyl, iso-C14)  (cytoplasm)
   Genes: HK37_RS22570
   MetaNetX MNXR28691

118. isopentadecanoyl-glycerol-3-phosphate O-acyltransferase (G3PATI15), EC 2.3.1.15
   Glycerol 3-phosphate + H+ + fa3coa,Iso-C15:0 CoA Isopentadecanoyl-CoA -> 1-isopentadecanoyl-sn-glycerol 3-phosphate (13-methyl-tetradecanoyl, iso-C15) + CoA  (cytoplasm)
   Genes: HK37_RS00460 or WP_002916866.1 or (HK37_RS0127175 and HK37_RS16170)
   MetaNetX MNXR28665

119. isopentadecanoyl-1-acylglycerol-3-phosphate O-acyltransferase (ACOAAGPATI15), EC 2.3.1.51
   1-isopentadecanoyl-sn-glycerol 3-phosphate (13-methyl-tetradecanoyl, iso-C15) + fa3coa,Iso-C15:0 CoA Isopentadecanoyl-CoA -> CoA + H+ + 1,2-diisopentadecanoyl-sn-glycerol 3-phosphate (13-methyl-tetradecanoyl, iso-C15)  (cytoplasm)
   Genes: HK37_RS16315 or WP_002916826.1
   MetaNetX MNXR28674

120. isopentadecanoyl-phosphatidate cytidylyltransferase (DASYNI15), EC 2.7.7.41
   CTP + H+ + 1,2-diisopentadecanoyl-sn-glycerol 3-phosphate (13-methyl-tetradecanoyl, iso-C15) -> CDP-1,2-diisopentadecanoylglycerol (13-methyl-tetradecanoyl, iso-C15) + Diphosphate  (cytoplasm)
   Genes: HK37_RS12805 or WP_002889318.1
   MetaNetX MNXR80504

121. isopentadecanoyl-CDPdiacylglycerolsn-glycerol-3-phosphate 3-phosphatidyltransferase (PGSAI15), EC 2.7.8.5
   CDP-1,2-diisopentadecanoylglycerol (13-methyl-tetradecanoyl, iso-C15) + Glycerol 3-phosphate -> CMP + H+ + Phosphatidylglycerophosphate (13-methyltetradecanoyl, iso-C15)  (cytoplasm)
   Genes: WP_002911537.1 or HK37_RS21990
   MetaNetX MNXR28719

122. isopentadecanoyl-Phosphatidylglycerophosphate phosphohydrolase (PGPPI15), EC 3.1.3.27
   H2O + Phosphatidylglycerophosphate (13-methyltetradecanoyl, iso-C15) -> Phosphatidylglycerol (13-methyltetradecanoyl, iso-C15) + phosphate  (cytoplasm)
   Genes: WP_004191729.1 or HK37_RS02780 or HK37_RS06290 or WP_002901779.1
   MetaNetX MNXR28725

123. isopentadecanoyl-CDPdiacylglycerol-serine O-phosphatidyltransferase (PSSAI15), EC 2.7.8.8
   CDP-1,2-diisopentadecanoylglycerol (13-methyl-tetradecanoyl, iso-C15) + L-serine -> CMP + H+ + Phosphatidylserine (13-methyl-tetradecanoyl, iso-C15)  (cytoplasm)
   Genes: HK37_RS09900
   MetaNetX MNXR28686

124. isopentadecanoyl-phosphatidylserine decarboxylase (PSDI15), EC 4.1.1.65
   H+ + Phosphatidylserine (13-methyl-tetradecanoyl, iso-C15) -> CO2 + Phosphatidylethanolamine (13-methyl-tetradecanoyl, iso-C15)  (cytoplasm)
   Genes: HK37_RS22570
   MetaNetX MNXR28692

125. isohexadecanoyl-glycerol-3-phosphate O-acyltransferase (G3PATI16), EC 2.3.1.15
   Glycerol 3-phosphate + H+ + fa6coa,Iso-C16:0 CoA Isohexadecanoyl-CoA -> 1-isohexadecanoyl-sn-glycerol 3-phosphate (14-methyl-pentadecanoyl, iso-C16) + CoA  (cytoplasm)
   Genes: WP_002916866.1 or HK37_RS00460 or (HK37_RS16170 and HK37_RS0127175)
   MetaNetX MNXR28667

126. isohexadecanoyl-1-acylglycerol-3-phosphate O-acyltransferase (ACOAAGPATI16), EC 2.3.1.51
   1-isohexadecanoyl-sn-glycerol 3-phosphate (14-methyl-pentadecanoyl, iso-C16) + fa6coa,Iso-C16:0 CoA Isohexadecanoyl-CoA -> CoA + H+ + 1,2-diisohexadecanoyl-sn-glycerol 3-phosphate (14-methyl-pentadecanoyl, iso-C16)  (cytoplasm)
   Genes: WP_002916826.1 or HK37_RS16315
   MetaNetX MNXR28676

127. isohexadecanoyl-phosphatidate cytidylyltransferase (DASYNI16), EC 2.7.7.41
   CTP + H+ + 1,2-diisohexadecanoyl-sn-glycerol 3-phosphate (14-methyl-pentadecanoyl, iso-C16) -> CDP-1,2-diisohexadecanoylglycerol (14-methyl-pentadecanoyl, iso-C16) + Diphosphate  (cytoplasm)
   Genes: WP_002889318.1 or HK37_RS12805
   MetaNetX MNXR80506

128. isohexadecanoyl-CDPdiacylglycerolsn-glycerol-3-phosphate 3-phosphatidyltransferase (PGSAI16), EC 2.7.8.5
   CDP-1,2-diisohexadecanoylglycerol (14-methyl-pentadecanoyl, iso-C16) + Glycerol 3-phosphate -> CMP + H+ + Phosphatidylglycerophosphate (14-methylpentadecanoyl, iso-C16)  (cytoplasm)
   Genes: WP_002911537.1 or HK37_RS21990
   MetaNetX MNXR28721

129. isohexadecanoyl-Phosphatidylglycerophosphate phosphohydrolase (PGPPI16), EC 3.1.3.27
   H2O + Phosphatidylglycerophosphate (14-methylpentadecanoyl, iso-C16) -> Phosphatidylglycerol (14-methylpentadecanoyl, iso-C16) + phosphate  (cytoplasm)
   Genes: WP_004191729.1 or HK37_RS02780 or HK37_RS06290 or WP_002901779.1
   MetaNetX MNXR28727

130. isohexadecanoyl-CDPdiacylglycerol-serine O-phosphatidyltransferase (PSSAI16), EC 2.7.8.8
   CDP-1,2-diisohexadecanoylglycerol (14-methyl-pentadecanoyl, iso-C16) + L-serine -> CMP + H+ + Phosphatidylserine (14-methyl-pentadecanoyl, iso-C16)  (cytoplasm)
   Genes: HK37_RS09900
   MetaNetX MNXR28688

131. isohexadecanoyl-phosphatidylserine decarboxylase (PSDI16), EC 4.1.1.65
   H+ + Phosphatidylserine (14-methyl-pentadecanoyl, iso-C16) -> CO2 + Phosphatidylethanolamine (14-methyl-pentadecanoyl, iso-C16)  (cytoplasm)
   Genes: HK37_RS22570
   MetaNetX MNXR28694

132. isoheptadecanoyl-glycerol-3-phosphate O-acyltransferase (G3PATI17), EC 2.3.1.15
   Glycerol 3-phosphate + fa11coa, Iso-C17:0 CoA Isoheptadecanoyl-CoA -> 1-isoheptadecanoyl-sn-glycerol 3-phosphate (15-methyl-hexadecanoyl, iso-C17) + CoA  (cytoplasm)
   Genes: WP_002916866.1 or HK37_RS00460 or (HK37_RS0127175 and HK37_RS16170)
   MetaNetX MNXR28662

133. isoheptadecanoyl-1-acylglycerol-3-phosphate O-acyltransferase (ACOAAGPATI17), EC 2.3.1.51
   1-isoheptadecanoyl-sn-glycerol 3-phosphate (15-methyl-hexadecanoyl, iso-C17) + fa11coa, Iso-C17:0 CoA Isoheptadecanoyl-CoA -> CoA + 1,2-diisoheptadecanoyl-sn-glycerol 3-phosphate (15-methyl-hexadecanoyl, iso-C17)  (cytoplasm)
   Genes: WP_002916826.1 or HK37_RS16315
   MetaNetX MNXR28672

134. isoheptadecanoyl-phosphatidate cytidylyltransferase (DASYNI17), EC 2.7.7.41
   CTP + H+ + 1,2-diisoheptadecanoyl-sn-glycerol 3-phosphate (15-methyl-hexadecanoyl, iso-C17) -> CDP-1,2-diisoheptadecanoylglycerol (15-methyl-hexadecanoyl, iso-C17) + Diphosphate  (cytoplasm)
   Genes: HK37_RS12805 or WP_002889318.1
   MetaNetX MNXR80501

135. isoheptadecanoyl-CDPdiacylglycerolsn-glycerol-3-phosphate 3-phosphatidyltransferase (PGSAI17), EC 2.7.8.5
   CDP-1,2-diisoheptadecanoylglycerol (15-methyl-hexadecanoyl, iso-C17) + Glycerol 3-phosphate -> CMP + H+ + Phosphatidylglycerophosphate (15-methyl-hexadecanoyl, iso-C17)  (cytoplasm)
   Genes: WP_002911537.1 or HK37_RS21990
   MetaNetX MNXR28716

136. isoheptadecanoyl-Phosphatidylglycerophosphate phosphohydrolase (PGPPI17), EC 3.1.3.27
   H2O + Phosphatidylglycerophosphate (15-methyl-hexadecanoyl, iso-C17) -> Phosphatidylglycerol (15-methyl-hexadecanoyl, iso-C17) + phosphate  (cytoplasm)
   Genes: WP_004191729.1 or HK37_RS02780 or WP_002901779.1 or HK37_RS06290
   MetaNetX MNXR28722

137. isoheptadecanoyl-CDPdiacylglycerol-serine O-phosphatidyltransferase (PSSAI17), EC 2.7.8.8
   CDP-1,2-diisoheptadecanoylglycerol (15-methyl-hexadecanoyl, iso-C17) + L-serine -> CMP + H+ + Phosphatidylserine (15-methyl-hexadecanoyl, iso-C17)  (cytoplasm)
   Genes: HK37_RS09900
   MetaNetX MNXR28683

138. isoheptadecanoyl-phosphatidylserine decarboxylase (PSDI17), EC 4.1.1.65
   H+ + Phosphatidylserine (15-methyl-hexadecanoyl, iso-C17) -> CO2 + Phosphatidylethanolamine (15-methyl-hexadecanoyl, iso-C17)  (cytoplasm)
   Genes: HK37_RS22570
   MetaNetX MNXR28689

139. glycerol-3-phosphate dehydrogenase (NADP) (G3PD2), EC 1.1.1.94
   Glycerol 3-phosphate + NADP+ -> Dihydroxyacetone phosphate + H+ + NADPH  (cytoplasm)
   Genes: HK37_RS09550 or HK37_RS09550
   Rhea 11099; KEGG R00844; MetaNetX MNXR99877

140. glycerol-3-phosphate dehydrogenase (ubiquinone-8) (G3PD5), EC 1.1.99.5
   Glycerol 3-phosphate + Ubiquinone-8 -> Dihydroxyacetone phosphate + Ubiquinol-8  (cytoplasm)
   Genes: WP_002920554.1
   MetaNetX MNXR69074

141. glycerol-3-phosphate dehydrogenase (menaquinone-8) (G3PD6), EC 1.1.99.5
   Glycerol 3-phosphate + Menaquinone 8 -> Dihydroxyacetone phosphate + Menaquinol 8  (cytoplasm)
   Genes: HK37_RS24295 or ((WP_004151111.1 or HK37_RS14245) and HK37_RS14240)
   MetaNetX MNXR26706

142. glycerol-3-phosphate dehydrogenase (demethylmenaquinone-8) (G3PD7), EC 1.1.99.5
   2-Demethylmenaquinone 8 + Glycerol 3-phosphate -> 2-Demethylmenaquinol 8 + Dihydroxyacetone phosphate  (cytoplasm)
   Genes: HK37_RS24295 or (HK37_RS14240 and (HK37_RS14245 or WP_004151111.1))
   MetaNetX MNXR69075

143. glycerol 3 phosphate dehydrogenase FAD irreversible (G3PD8i)
   FAD + Glycerol 3-phosphate -> Dihydroxyacetone phosphate + FADH2  (cytoplasm)
   Genes: HK37_RS14245 or WP_004151111.1 or HK37_RS24295 or HK37_RS14240 or WP_002920554.1

144. Phosphatidylserine syntase (n-C14:0) (PSSA140), EC 2.7.8.8
   CDP-1,2-ditetradecanoylglycerol + L-serine -> CMP + H+ + phosphatidylserine (ditetradecanoyl, n-C14:0)  (cytoplasm)
   Genes: HK37_RS09900
   MetaNetX MNXR69813

145. Phosphatidylserine decarboxylase (n-C14:0) (PSD140), EC 4.1.1.65
   H+ + phosphatidylserine (ditetradecanoyl, n-C14:0) -> CO2 + phosphatidylethanolamine (ditetradecanoyl, n-C14:0)  (cytoplasm)
   Genes: HK37_RS22570
   MetaNetX MNXR69802

146. N-Acyl-L-amino-acid amidohydrolase (ALAAH)
   N-Acyl-L-amino acid + H2O <-> R total + H+ + L-2-Amino acid  (cytoplasm)
   Genes: WP_002913766.1

147. 6-carboxyhexanoate-CoA ligase (CHCOAL), EC 6.2.1.14
   ATP + CoA + Pimelate -> AMP + Pimeloyl-CoA + Diphosphate  (cytoplasm)
   MetaNetX MNXR1141

148. Choline Phosphate Cytididyltransferase (CHLPCTD), EC 2.7.7.15
   choline phosphate(1-) + CTP + H+ -> CDPcholine + Diphosphate  (cytoplasm)
   Genes: WP_071526609.1
   Rhea 19000; KEGG R01890; MetaNetX MNXR96686

149. 1-Alkyl-2-acylglycerol: choline phosphotransferase (AAGPT)
   1-alkyl 2-acylglycerol + CDPcholine <-> 1-alkyl 2-acylglycerol 3-phosphocholine + CMP + H2O + H+  (cytoplasm)
   Genes: WP_004152903.1

150. CDP-choline:1-alkyl-2-acetylglycerol cholinephosphotransferase (CDPCCPT)
   1-Alkyl-2-acetyl-sn-glycerol + CDPcholine <-> 2-Acetyl-1-alkyl-sn-glycero-3-phosphocholine + CMP + H+  (cytoplasm)
   Genes: WP_004152903.1

151. Choline-Phosphate Cytidylyltransferase (CPCTDTX), EC 2.7.7.15
   CTP + H+ + N-Trimethyl-2-aminoethylphosphonate -> CMP-N-trimethyl-2-aminoethylphosphonate + Diphosphate  (cytoplasm)
   Genes: WP_071526609.1

152. diacylglycerol kinase (n-C12:0) (DAGK120), EC 2.7.1.107
   1,2-Diacyl-sn-glycerol (didodecanoyl, n-C12:0) + ATP -> ADP + H+ + 1,2-didodecanoyl-sn-glycerol 3-phosphate  (cytoplasm)
   Genes: HK37_RS00455 or WP_002884819.1
   MetaNetX MNXR94179

153. diacylglycerol kinase (n-C14:0) (DAGK140), EC 2.7.1.107
   1,2-Diacyl-sn-glycerol (ditetradecanoyl, n-C14:0) + ATP -> ADP + H+ + 1,2-ditetradecanoyl-sn-glycerol 3-phosphate  (cytoplasm)
   Genes: WP_002884819.1 or HK37_RS00455
   MetaNetX MNXR94180

154. diacylglycerol kinase (n-C14:1) (DAGK141), EC 2.7.1.107
   1,2-Diacyl-sn-glycerol (ditetradec-7-enoyl, n-C14:1) + ATP -> ADP + H+ + 1,2-ditetradec-7-enoyl-sn-glycerol 3-phosphate  (cytoplasm)
   Genes: WP_002884819.1 or HK37_RS00455
   MetaNetX MNXR94181

155. diacylglycerol kinase (n-C16:0) (DAGK160), EC 2.7.1.107
   1,2-Diacyl-sn-glycerol (dihexadecanoyl, n-C16:0) + ATP -> ADP + H+ + 1,2-dihexadecanoyl-sn-glycerol 3-phosphate  (cytoplasm)
   Genes: HK37_RS00455 or WP_002884819.1
   MetaNetX MNXR82117

156. diacylglycerol kinase (n-C16:1) (DAGK161), EC 2.7.1.107
   1,2-Diacyl-sn-glycerol (dihexadec-9-enoyl, n-C16:1) + ATP -> ADP + H+ + 1,2-dihexadec-9-enoyl-sn-glycerol 3-phosphate  (cytoplasm)
   Genes: HK37_RS00455 or WP_002884819.1
   MetaNetX MNXR94182

157. diacylglycerol kinase (n-C18:0) (DAGK180), EC 2.7.1.107
   1,2-Diacyl-sn-glycerol (dioctadecanoyl, n-C18:0) + ATP -> ADP + H+ + 1,2-dioctadecanoyl-sn-glycerol 3-phosphate  (cytoplasm)
   Genes: WP_002884819.1 or HK37_RS00455
   MetaNetX MNXR94183

158. diacylglycerol kinase (n-C18:1) (DAGK181), EC 2.7.1.107
   1,2-Diacyl-sn-glycerol (dioctadec-11-enoyl, n-C18:1) + ATP -> ADP + H+ + 1,2-dioctadec-11-enoyl-sn-glycerol 3-phosphate  (cytoplasm)
   Genes: HK37_RS00455 or WP_002884819.1
   MetaNetX MNXR94184

159. Ethanolamine-Phosphate Cytidylyltransferase (EPCTX), EC 2.7.7.14
   (2-Aminoethyl)phosphonate + CTP + H+ -> CMP-2-aminoethylphosphonate + Diphosphate  (cytoplasm)
   Genes: HK37_RS25925

160. Glycerophosphodiester Phosphodiesterase (Glycerophosphocholine) (GPDDA1), EC 3.1.4.2, 3.1.4.46
   sn-Glycero-3-phosphocholine + H2O -> Choline + Glycerol 3-phosphate + H+  (cytoplasm)
   Genes: WP_002920785.1 or HK37_RS23180 or HK37_RS24210 or WP_002913018.1 or WP_002889724.1 or HK37_RS14230
   Rhea 16064; KEGG R01030; MetaNetX MNXR100410

161. Choline dehydrogenase (NADP) (CHOLDH)
   Choline + NADP+ <-> betaine aldehyde + H+ + NADPH  (cytoplasm)
   Genes: HK37_RS25200 or HK37_RS22975 or WP_002904422.1 or HK37_RS03820 or WP_004151164.1 or HK37_RS0127215 or WP_004151427.1 or WP_020314595.1 or HK37_RS11285 or WP_002901258.1 or WP_004151585.1 or HK37_RS20055 or WP_002886990.1 or WP_002901714.1 or HK37_RS10730

162. Phosphatidylcholine:Sterol O-Acyltransferase (HMR_0634), EC 2.3.1.43
   cholesterol + Phosphatidylcholine -> lysophosphatidylcholine + cholesterol ester  (cytoplasm)
   Genes: HK37_RS16700 or WP_032444482.1
   Rhea 21207; KEGG R02114

163. Lysolecithin 2,3-acylmutase (LPCHOL23AM)
   2-Acyl-Sn-Glycero-3-Phosphocholine <-> lysophosphatidylcholine  (cytoplasm)
   Genes: HK37_RS15515 or WP_002918370.1

164. anteisoheptadecanoyl-Diacylglycerol kinase (IAHDGK), EC 2.7.1.107
   1,2-Dianteisoheptadecanoyl-sn-glycerol + ATP -> ADP + H+ + 1,2-dianteisoheptadecanoyl-sn-glycerol 3-phosphate (14-methyl-hexadecanoyl, anteiso-C17)  (cytoplasm)
   Genes: HK37_RS00455 or WP_002884819.1
   MetaNetX MNXR28711

165. anteisopentadecanoyl-Diacylglycerol kinase (IAPDGK), EC 2.7.1.107
   1,2-Dianteisopentadecanoyl-sn-glycerol + ATP -> ADP + H+ + 1,2-dianteisopentadecanoyl-sn-glycerol 3-phosphate (12-methyl-tetradecanoyl, anteiso-C15)  (cytoplasm)
   Genes: WP_002884819.1 or HK37_RS00455
   MetaNetX MNXR28714

166. isoheptadecanoyl-Diacylglycerol kinase (IHDGK), EC 2.7.1.107
   1,2-Diisoheptadecanoyl-sn-glycerol + ATP -> ADP + H+ + 1,2-diisoheptadecanoyl-sn-glycerol 3-phosphate (15-methyl-hexadecanoyl, iso-C17)  (cytoplasm)
   Genes: WP_002884819.1 or HK37_RS00455
   MetaNetX MNXR28710

167. isohexadecanoyl-Diacylglycerol kinase (IHXDGK), EC 2.7.1.107
   1,2-Diisohexadecanoyl-sn-glycerol + ATP -> ADP + H+ + 1,2-diisohexadecanoyl-sn-glycerol 3-phosphate (14-methyl-pentadecanoyl, iso-C16)  (cytoplasm)
   Genes: WP_002884819.1 or HK37_RS00455
   MetaNetX MNXR28715

168. isopentadecanoyl-Diacylglycerol kinase (IPDGK), EC 2.7.1.107
   1,2-Diisopentadecanoyl-sn-glycerol + ATP -> ADP + H+ + 1,2-diisopentadecanoyl-sn-glycerol 3-phosphate (13-methyl-tetradecanoyl, iso-C15)  (cytoplasm)
   Genes: HK37_RS00455 or WP_002884819.1
   MetaNetX MNXR28713

169. isotetradecanoyl-Diacylglycerol kinase (ITDGK), EC 2.7.1.107
   1,2-Diisotetradecanoyl-sn-glycerol + ATP -> ADP + H+ + 1,2-diisotetradecanoyl-sn-glycerol 3-phosphate (12-methyl-tridecanoyl, iso-C14)  (cytoplasm)
   Genes: WP_002884819.1 or HK37_RS00455
   MetaNetX MNXR28712

170. Lysophospholipase L1 (2-acylglycerophosphoethanolamine, n-C12:0) (LPLIPAL1E120), EC 3.1.1.5
   1-Acyl-sn-glycero-3-phosphoethanolamine (n-C12:0) + H2O -> laurate + sn-Glycero-3-phosphoethanolamine + H+  (cytoplasm)
   Genes: WP_002883412.1 or HK37_RS26425
   MetaNetX MNXR94194

171. Glycerophosphodiester phosphodiesterase (Glycerophosphoethanolamine) (GPDDA2), EC 3.1.4.46
   sn-Glycero-3-phosphoethanolamine + H2O -> Ethanolamine + Glycerol 3-phosphate + H+  (cytoplasm)
   Genes: HK37_RS23180 or WP_002920785.1 or WP_002889724.1 or HK37_RS24210 or WP_002913018.1 or HK37_RS14230
   MetaNetX MNXR2803

172. Lysophospholipase L1 (2-acylglycerophosphoethanolamine, n-C14:0) (LPLIPAL1E140), EC 3.1.1.5
   1-Acyl-sn-glycero-3-phosphoethanolamine (n-C14:0) + H2O -> sn-Glycero-3-phosphoethanolamine + H+ + tetradecanoate (n-C14:0)  (cytoplasm)
   Genes: WP_002883412.1 or HK37_RS26425
   MetaNetX MNXR3277

173. Lysophospholipase L1 (2-acylglycerophosphoethanolamine, n-C14:1) (LPLIPAL1E141), EC 3.1.1.5
   1-Acyl-sn-glycero-3-phosphoethanolamine (n-C14:1) + H2O -> sn-Glycero-3-phosphoethanolamine + H+ + tetradecenoate (n-C14:1)  (cytoplasm)
   Genes: WP_002883412.1 or HK37_RS26425
   MetaNetX MNXR94195

174. Lysophospholipase L1 (2-acylglycerophosphoethanolamine, n-C16:0) (LPLIPAL1E160), EC 3.1.1.5
   1-Acyl-sn-glycero-3-phosphoethanolamine (n-C16:0) + H2O -> sn-Glycero-3-phosphoethanolamine + H+ + Hexadecanoate (n-C16:0)  (cytoplasm)
   Genes: WP_002883412.1 or HK37_RS26425
   MetaNetX MNXR3279

175. Lysophospholipase L1 (2-acylglycerophosphoethanolamine, n-C16:1) (LPLIPAL1E161), EC 3.1.1.5
   1-Acyl-sn-glycero-3-phosphoethanolamine (n-C16:1) + H2O -> sn-Glycero-3-phosphoethanolamine + H+ + Hexadecenoate (n-C16:1)  (cytoplasm)
   Genes: HK37_RS26425 or WP_002883412.1
   MetaNetX MNXR94196

176. Lysophospholipase L1 (2-acylglycerophosphoethanolamine, n-C18:0) (LPLIPAL1E180), EC 3.1.1.5
   1-Acyl-sn-glycero-3-phosphoethanolamine (n-C18:0) + H2O -> sn-Glycero-3-phosphoethanolamine + H+ + octadecanoate (n-C18:0)  (cytoplasm)
   Genes: WP_002883412.1 or HK37_RS26425
   MetaNetX MNXR80382

177. Lysophospholipase L1 (2-acylglycerophosphoethanolamine, n-C18:1) (LPLIPAL1E181), EC 3.1.1.5
   1-Acyl-sn-glycero-3-phosphoethanolamine (n-C18:1) + H2O -> sn-Glycero-3-phosphoethanolamine + H+ + octadecenoate (n-C18:1)  (cytoplasm)
   Genes: HK37_RS26425 or WP_002883412.1
   MetaNetX MNXR80383

178. Lysophospholipase L1 (2-acylglycerophosphoglycerol, n-C12:0) (LPLIPAL1G120), EC 3.1.1.5
   1-Acyl-sn-glycero-3-phosphoglycerol (n-C12:0) + H2O -> laurate + Glycerophosphoglycerol + H+  (cytoplasm)
   Genes: HK37_RS26425 or WP_002883412.1
   MetaNetX MNXR94197

179. Glycerophosphodiester phosphodiesterase (Glycerophosphoglycerol) (GPDDA4), EC 3.1.4.46
   Glycerophosphoglycerol + H2O -> Glycerol 3-phosphate + Glycerol + H+  (cytoplasm)
   Genes: HK37_RS23180 or WP_002920785.1 or WP_002889724.1 or WP_002913018.1 or HK37_RS24210 or HK37_RS14230
   MetaNetX MNXR69183

180. Lysophospholipase L1 (2-acylglycerophosphoglycerol, n-C14:0) (LPLIPAL1G140), EC 3.1.1.5
   1-Acyl-sn-glycero-3-phosphoglycerol (n-C14:0) + H2O -> Glycerophosphoglycerol + H+ + tetradecanoate (n-C14:0)  (cytoplasm)
   Genes: HK37_RS26425 or WP_002883412.1
   MetaNetX MNXR94198

181. Lysophospholipase L1 (2-acylglycerophosphoglycerol, n-C14:1) (LPLIPAL1G141), EC 3.1.1.5
   1-Acyl-sn-glycero-3-phosphoglycerol (n-C14:1) + H2O -> Glycerophosphoglycerol + H+ + tetradecenoate (n-C14:1)  (cytoplasm)
   Genes: WP_002883412.1 or HK37_RS26425
   MetaNetX MNXR94199

182. Lysophospholipase L1 (2-acylglycerophosphoglycerol, n-C16:0) (LPLIPAL1G160), EC 3.1.1.5
   1-Acyl-sn-glycero-3-phosphoglycerol (n-C16:0) + H2O -> Glycerophosphoglycerol + H+ + Hexadecanoate (n-C16:0)  (cytoplasm)
   Genes: WP_002883412.1 or HK37_RS26425
   MetaNetX MNXR94200

183. Lysophospholipase L1 (2-acylglycerophosphoglycerol, n-C16:1) (LPLIPAL1G161), EC 3.1.1.5
   1-Acyl-sn-glycero-3-phosphoglycerol (n-C16:1) + H2O -> Glycerophosphoglycerol + H+ + Hexadecenoate (n-C16:1)  (cytoplasm)
   Genes: WP_002883412.1 or HK37_RS26425
   MetaNetX MNXR94201

184. Lysophospholipase L1 (2-acylglycerophosphoglycerol, n-C18:0) (LPLIPAL1G180), EC 3.1.1.5
   1-Acyl-sn-glycero-3-phosphoglycerol (n-C18:0) + H2O -> Glycerophosphoglycerol + H+ + octadecanoate (n-C18:0)  (cytoplasm)
   Genes: WP_002883412.1 or HK37_RS26425
   MetaNetX MNXR94202

185. Lysophospholipase L1 (2-acylglycerophosphoglycerol, n-C18:1) (LPLIPAL1G181), EC 3.1.1.5
   1-Acyl-sn-glycero-3-phosphoglycerol (n-C18:1) + H2O -> Glycerophosphoglycerol + H+ + octadecenoate (n-C18:1)  (cytoplasm)
   Genes: WP_002883412.1 or HK37_RS26425
   MetaNetX MNXR69346

186. Lysophospholipase L2 (2-acylglycerophosphotidate, n-C12:0) (LPLIPAL2A120), EC 3.1.1.5
   2-dodecanoyl-sn-glycerol 3-phosphate + H2O -> laurate + Glycerol 3-phosphate + 2 H+  (cytoplasm)
   Genes: HK37_RS26425 or WP_002883412.1
   MetaNetX MNXR69347

187. Lysophospholipase L2 (2-acylglycerophosphotidate, n-C14:0) (LPLIPAL2A140), EC 3.1.1.5
   2-tetradecanoyl-sn-glycerol 3-phosphate + H2O -> Glycerol 3-phosphate + 2 H+ + tetradecanoate (n-C14:0)  (cytoplasm)
   Genes: HK37_RS26425 or WP_002883412.1
   MetaNetX MNXR69348

188. Lysophospholipase L2 (2-acylglycerophosphotidate, n-C14:1) (LPLIPAL2A141), EC 3.1.1.5
   2-tetradec-7-enoyl-sn-glycerol 3-phosphate + H2O -> Glycerol 3-phosphate + 2 H+ + tetradecenoate (n-C14:1)  (cytoplasm)
   Genes: HK37_RS26425 or WP_002883412.1
   MetaNetX MNXR69349

189. Lysophospholipase L2 (2-acylglycerophosphotidate, n-C16:0) (LPLIPAL2A160), EC 3.1.1.5
   2-hexadecanoyl-sn-glycerol 3-phosphate + H2O -> Glycerol 3-phosphate + 2 H+ + Hexadecanoate (n-C16:0)  (cytoplasm)
   Genes: WP_002883412.1 or HK37_RS26425
   MetaNetX MNXR83224

190. Lysophospholipase L2 (2-acylglycerophosphotidate, n-C16:1) (LPLIPAL2A161), EC 3.1.1.5
   2-hexadec-9-enoyl-sn-glycerol 3-phosphate + H2O -> Glycerol 3-phosphate + 2 H+ + Hexadecenoate (n-C16:1)  (cytoplasm)
   Genes: HK37_RS26425 or WP_002883412.1
   MetaNetX MNXR80385

191. Lysophospholipase L2 (2-acylglycerophosphotidate, n-C18:0) (LPLIPAL2A180), EC 3.1.1.5
   2-octadecanoyl-sn-glycerol 3-phosphate + H2O -> Glycerol 3-phosphate + 2 H+ + octadecanoate (n-C18:0)  (cytoplasm)
   Genes: HK37_RS26425 or WP_002883412.1
   MetaNetX MNXR83225

192. Lysophospholipase L2 (2-acylglycerophosphotidate, n-C18:1) (LPLIPAL2A181), EC 3.1.1.5
   2-octadec-11-enoyl-sn-glycerol 3-phosphate + H2O -> Glycerol 3-phosphate + 2 H+ + octadecenoate (n-C18:1)  (cytoplasm)
   Genes: WP_002883412.1 or HK37_RS26425
   MetaNetX MNXR69352

193. Lysophospholipase L2 (2-acylglycerophosphoethanolamine, n-C12:0) (LPLIPAL2E120), EC 3.1.1.5
   2-Acyl-sn-glycero-3-phosphoethanolamine (n-C12:0) + H2O -> laurate + sn-Glycero-3-phosphoethanolamine + H+  (cytoplasm)
   Genes: WP_002883412.1 or HK37_RS26425
   MetaNetX MNXR94217

194. Lysophospholipase L2 (2-acylglycerophosphoethanolamine, n-C14:0) (LPLIPAL2E140), EC 3.1.1.5
   2-Acyl-sn-glycero-3-phosphoethanolamine (n-C14:0) + H2O -> sn-Glycero-3-phosphoethanolamine + H+ + tetradecanoate (n-C14:0)  (cytoplasm)
   Genes: WP_002883412.1 or HK37_RS26425
   MetaNetX MNXR3312

195. Lysophospholipase L2 (2-acylglycerophosphoethanolamine, n-C14:1) (LPLIPAL2E141), EC 3.1.1.5
   2-Acyl-sn-glycero-3-phosphoethanolamine (n-C14:1) + H2O -> sn-Glycero-3-phosphoethanolamine + H+ + tetradecenoate (n-C14:1)  (cytoplasm)
   Genes: WP_002883412.1 or HK37_RS26425
   MetaNetX MNXR94218

196. Lysophospholipase L2 (2-acylglycerophosphoethanolamine, n-C16:0) (LPLIPAL2E160), EC 3.1.1.5
   2-Acyl-sn-glycero-3-phosphoethanolamine (n-C16:0) + H2O -> sn-Glycero-3-phosphoethanolamine + H+ + Hexadecanoate (n-C16:0)  (cytoplasm)
   Genes: WP_002883412.1 or HK37_RS26425
   MetaNetX MNXR69370

197. Lysophospholipase L2 (2-acylglycerophosphoethanolamine, n-C16:1) (LPLIPAL2E161), EC 3.1.1.5
   2-Acyl-sn-glycero-3-phosphoethanolamine (n-C16:1) + H2O -> sn-Glycero-3-phosphoethanolamine + H+ + Hexadecenoate (n-C16:1)  (cytoplasm)
   Genes: HK37_RS26425 or WP_002883412.1
   MetaNetX MNXR94219

198. Lysophospholipase L2 (2-acylglycerophosphoethanolamine, n-C18:0) (LPLIPAL2E180), EC 3.1.1.5
   2-Acyl-sn-glycero-3-phosphoethanolamine (n-C18:0) + H2O -> sn-Glycero-3-phosphoethanolamine + H+ + octadecanoate (n-C18:0)  (cytoplasm)
   Genes: WP_002883412.1 or HK37_RS26425
   MetaNetX MNXR69371

199. Lysophospholipase L2 (2-acylglycerophosphoethanolamine, n-C18:1) (LPLIPAL2E181), EC 3.1.1.5
   2-Acyl-sn-glycero-3-phosphoethanolamine (n-C18:1) + H2O -> sn-Glycero-3-phosphoethanolamine + H+ + octadecenoate (n-C18:1)  (cytoplasm)
   Genes: WP_002883412.1 or HK37_RS26425
   MetaNetX MNXR94220

200. Lysophospholipase L2 (2-acylglycerophosphoglycerol, n-C12:0) (LPLIPAL2G120), EC 3.1.1.5
   2-Acyl-sn-glycero-3-phosphoglycerol (n-C12:0) + H2O -> laurate + Glycerophosphoglycerol + H+  (cytoplasm)
   Genes: WP_002883412.1 or HK37_RS26425
   MetaNetX MNXR94221

201. Lysophospholipase L2 (2-acylglycerophosphoglycerol, n-C14:0) (LPLIPAL2G140), EC 3.1.1.5
   2-Acyl-sn-glycero-3-phosphoglycerol (n-C14:0) + H2O -> Glycerophosphoglycerol + H+ + tetradecanoate (n-C14:0)  (cytoplasm)
   Genes: HK37_RS26425 or WP_002883412.1
   MetaNetX MNXR94222

202. Lysophospholipase L2 (2-acylglycerophosphoglycerol, n-C14:1) (LPLIPAL2G141), EC 3.1.1.5
   2-Acyl-sn-glycero-3-phosphoglycerol (n-C14:1) + H2O -> Glycerophosphoglycerol + H+ + tetradecenoate (n-C14:1)  (cytoplasm)
   Genes: WP_002883412.1 or HK37_RS26425
   MetaNetX MNXR94223

203. Lysophospholipase L2 (2-acylglycerophosphoglycerol, n-C16:0) (LPLIPAL2G160), EC 3.1.1.5
   2-Acyl-sn-glycero-3-phosphoglycerol (n-C16:0) + H2O -> Glycerophosphoglycerol + H+ + Hexadecanoate (n-C16:0)  (cytoplasm)
   Genes: HK37_RS26425 or WP_002883412.1
   MetaNetX MNXR94224

204. Lysophospholipase L2 (2-acylglycerophosphoglycerol, n-C16:1) (LPLIPAL2G161), EC 3.1.1.5
   2-Acyl-sn-glycero-3-phosphoglycerol (n-C16:1) + H2O -> Glycerophosphoglycerol + H+ + Hexadecenoate (n-C16:1)  (cytoplasm)
   Genes: WP_002883412.1 or HK37_RS26425
   MetaNetX MNXR94225

205. Lysophospholipase L2 (2-acylglycerophosphoglycerol, n-C18:0) (LPLIPAL2G180), EC 3.1.1.5
   2-Acyl-sn-glycero-3-phosphoglycerol (n-C18:0) + H2O -> Glycerophosphoglycerol + H+ + octadecanoate (n-C18:0)  (cytoplasm)
   Genes: WP_002883412.1 or HK37_RS26425
   MetaNetX MNXR94226

206. Lysophospholipase L2 (2-acylglycerophosphoglycerol, n-C18:1) (LPLIPAL2G181), EC 3.1.1.5
   2-Acyl-sn-glycero-3-phosphoglycerol (n-C18:1) + H2O -> Glycerophosphoglycerol + H+ + octadecenoate (n-C18:1)  (cytoplasm)
   Genes: HK37_RS26425 or WP_002883412.1
   MetaNetX MNXR94227

207. Serine-phosphoethanolamine ethanolaminephosphohydrolase (SERPEAPH)
   H2O + Serine phosphoethanolamine <-> O-phosphonatoethanaminium(1-) + H+ + L-serine  (cytoplasm)
   Genes: HK37_RS16265 or HK37_RS22990

208. Phosphoethanolamine Cytidyltransferase (PETHCT), EC 2.7.7.14
   CTP + O-phosphonatoethanaminium(1-) + H+ -> CDP-ethanolamine(1-) + Diphosphate  (cytoplasm)
   Genes: HK37_RS25925
   Rhea 24595; KEGG R02038; MetaNetX MNXR102498

209. Alkyl Acylglycerol Phosphoethanolamine Transferase (AGLPET)
   1-alkyl 2-acylglycerol + CDP-ethanolamine(1-) + H+ -> 1-alkyl 2-acylglycerol 3-phosphoethanolamine + CMP + H2O  (cytoplasm)
   Genes: HK37_RS01320 or WP_002888562.1

210. S-Adenosyl-L-Methionine:Ethanolamine-Phosphate N-Methyltransferase (r0480), EC 2.1.1.103
   S-Adenosyl-L-methionine + O-phosphonatoethanaminium(1-) <-> N-methylethanolaminium phosphate(1-) + S-Adenosyl-L-homocysteine + H+  (cytoplasm)
   Genes: WP_004150429.1
   KEGG R02037; MetaNetX MNXR105345

211. CTP:N-methylethanolamine-phosphate cytidylyltransferase (MEAPCT)
   N-methylethanolaminium phosphate(1-) + CTP + H+ <-> CDP-N-methylethanolamine + Diphosphate  (cytoplasm)
   Genes: HK37_RS08225 or WP_004151063.1